Tyrosine metabolism - Staphylococcus aureus subsp. aureus USA300_FPR3757 (CA-MRSA)
KEGG pathway saa00350
Organism: Staphylococcus aureus subsp. aureus USA300_FPR3757 (CA-MRSA) (Prokaryotes > Bacteria > Bacilli > Staphylococcus)
The steps and any description are KEGG's general ones. This genome's genes are matched to them by orthology.
Class: Metabolism > Amino acid metabolism

[Reactions]
* L-Tyrosine <=> 3-(4-Hydroxyphenyl)pyruvate. L-Tyrosine + 2-Oxoglutarate <=> 3-(4-Hydroxyphenyl)pyruvate + L-Glutamate (R00734, EC 2.6.1.9). Catalysed by histidinol-phosphate aminotransferase: hisC (SAUSA300_0708), hisC (SAUSA300_2610).
* 3,4-Dihydroxyphenylethyleneglycol <=> 3,4-Dihydroxymandelaldehyde. 3,4-Dihydroxyphenylethyleneglycol + NAD+ <=> 3,4-Dihydroxymandelaldehyde + NADH + H+ (R04880, EC 1.1.1.1). Catalysed by acetaldehyde dehydrogenase / alcohol dehydrogenase: adhE (SAUSA300_0151); alcohol dehydrogenase, propanol-preferring: adh (SAUSA300_0594).
